One subsystem of SGB_006 (petemeng/metagenomics-best-practices), a genome-scale metabolic model of an organism or community that the file does not name: 8 reactions and 8 genes.

1. hydrogen-carbonate:L-glutamine amido-ligase (ADP-forming, carbamate-phosphorylating), EC 6.3.5.5
   H2O + 2 ATP + H2CO3 + L-Glutamine → Phosphate + 2 H+ + 2 ADP + Carbamoylphosphate + L-Glutamate  (cytosol)
   Genes: SGB_006__k141_15773_2 and SGB_006__k141_7736_4
   KEGG R00575; MetaNetX MNXR96485

2. Acetyl-CoA:L-glutamate N-acetyltransferase, EC 2.3.1.1
   Acetyl-CoA + L-Glutamate → H+ + CoA + N-Acetyl-L-glutamate  (cytosol)
   Genes: SGB_006__k141_45794_7 or SGB_006__k141_7926_5
   KEGG R00259; MetaNetX MNXR95259

3. ATP:N-acetyl-L-glutamate 5-phosphotransferase, EC 2.7.2.8
   ATP + N-Acetyl-L-glutamate ⇌ ADP + n-acetylglutamyl-phosphate  (cytosol)
   Genes: SGB_006__k141_45794_3
   KEGG R02649; MetaNetX MNXR95256

4. N-acetyl-L-glutamate-5-semialdehyde:NADP+ 5-oxidoreductase (phosphrylating), EC 1.2.1.38
   Phosphate + NADP + 2-Acetamido-5-oxopentanoate ⇌ H+ + NADPH + n-acetylglutamyl-phosphate  (cytosol)
   Genes: SGB_006__k141_45794_2
   KEGG R03443; MetaNetX MNXR95530

5. N2-Acetyl-L-ornithine:2-oxoglutarate aminotransferase, EC 2.6.1.11
   2-Oxoglutarate + N-Acetylornithine ⇌ L-Glutamate + 2-Acetamido-5-oxopentanoate  (cytosol)
   Genes: SGB_006__k141_51295_2
   KEGG R02283; MetaNetX MNXR95388

6. Carbamoyl-phosphate:L-ornithine carbamoyltransferase, EC 2.1.3.3
   Carbamoylphosphate + Ornithine → Phosphate + H+ + Citrulline  (cytosol)
   Genes: SGB_006__k141_45794_4
   KEGG R01398; MetaNetX MNXR102137

7. 2-(Nomega-L-arginino)succinate arginine-lyase (fumarate-forming), EC 4.3.2.1
   L-Argininosuccinate ⇌ Fumarate + L-Arginine  (cytosol)
   Genes: SGB_006__k141_45794_7
   MetaNetX MNXR95948

8. rxn07456, EC 6.3.5.5
   2 ATP + H2CO3 + NH3 → Phosphate + 2 H+ + 2 ADP + Carbamoylphosphate  (cytosol)
   Genes: SGB_006__k141_15773_2 and SGB_006__k141_7736_4
   KEGG R07641; MetaNetX MNXR96486

Subsystem: L-arginine biosynthesis I (via L-ornithine)